output_orthofinder_from_IAI1 (PaulineGHG/aucomana): palmitate biosynthesis II (type II fatty acid synthase)
Organism: an organism or community that the file does not name
29 reactions and 7 genes.

- laurate + CoA + ATP → lauroyl-CoA + diphosphate + AMP in the cytosol. acyl-CoA synthetase (long-chain-fatty-acid--CoA ligase), encoded by LF82_0615.
- an acetoacetyl-[acp] + NADPH + H+ → a (3R)-3-hydroxybutanoyl-[acp] + NADP+ in the cytosol. acetoacetyl-[acyl-carrier protein] reductase, encoded by LF82_0608.
- a (3R)-3-hydroxybutanoyl-[acp] → H2O + a (2E)-but-2-enoyl-[acp] in the cytosol. (3R)-3-hydroxybutanoyl-[acyl-carrier-protein] hydratase, encoded by LF82_0604.
- a (2E)-but-2-enoyl-[acp] + NADH + H+ → a butanoyl-[acp] + NAD+ in the cytosol. crotonyl-[acp] reductase, encoded by LF82_0610.
- a butanoyl-[acp] + a malonyl-[acp] + H+ → a 3-oxohexanoyl-[acp] + CO2 + a soluble [acyl-carrier protein] in the cytosol. 3-oxo-hexanoyl-[acyl-carrier protein] synthase, encoded by (LF82_0607) or (LF82_0609) or (LF82_0605).
- a 3-oxohexanoyl-[acp] + NADPH + H+ → a (3R)-3-hydroxyhexanoyl-[acp] + NADP+ in the cytosol. 3-hydroxyhexanoyl-[acyl-carrier protein] reductase, encoded by LF82_0608.
- a (3R)-3-hydroxyhexanoyl-[acp] → a (2E)-hex-2-enoyl-[acp] + H2O in the cytosol. beta-hydroxydecanoyl thioester dehydrase, encoded by LF82_0604.
- a (2E)-hex-2-enoyl-[acp] + NADH + H+ → a hexanoyl-[acp] + NAD+ in the cytosol. trans hex-2-enoyl-[acp]-reductase, encoded by LF82_0610.
- a hexanoyl-[acp] + a malonyl-[acp] + H+ → a 3-oxooctanoyl-[acp] + CO2 + a soluble [acyl-carrier protein] in the cytosol. 3-oxo-octanoyl-[acyl-carrier protein] synthase, encoded by (LF82_0609) or (LF82_0607) or (LF82_0605).
- a 3-oxooctanoyl-[acp] + H+ + NADPH → NADP+ + a (3R)-3-hydroxyoctanoyl-[acp] in the cytosol. 3-oxo-octanoyl-[acyl-carrier protein] reductase, encoded by LF82_0608.
- a (3R)-3-hydroxyoctanoyl-[acp] → a (2E)-oct-2-enoyl-[acp] + H2O in the cytosol. beta-hydroxydecanoyl thioester dehydrase, encoded by LF82_0604.
- a (2E)-oct-2-enoyl-[acp] + NADH + H+ → an octanoyl-[acp] + NAD+ in the cytosol. trans oct-2-enoyl-[acp] reductase, encoded by LF82_0610.
- an octanoyl-[acp] + a malonyl-[acp] + H+ → a 3-oxodecanoyl-[acp] + CO2 + a soluble [acyl-carrier protein] in the cytosol. 3-oxo-decanoyl-[acyl-carrier protein] synthase, encoded by (LF82_0609) or (LF82_0607) or (LF82_0605).
- a 3-oxodecanoyl-[acp] + NADPH + H+ → a (3R)-3-hydroxydecanoyl-[acp] + NADP+ in the cytosol. 3-oxo-decanoyl-[acyl-carrier protein] reductase, encoded by LF82_0608.
- a (3R)-3-hydroxydecanoyl-[acp] → a (2E)-dec-2-enoyl-[acp] + H2O in the cytosol. beta-hydroxydecanoyl thioester dehydrase, encoded by LF82_0604.
- a (2E)-dec-2-enoyl-[acp] + NADH + H+ → a decanoyl-[acyl-carrier protein] + NAD+ in the cytosol. trans-Δ2-decenoyl-[acp]-reductase, encoded by LF82_0610.
- a decanoyl-[acyl-carrier protein] + a malonyl-[acp] + H+ → a 3-oxododecanoyl-[acp] + CO2 + a soluble [acyl-carrier protein] in the cytosol. 3-oxo-dodecanoyl-[acyl-carrier protein] synthase, encoded by (LF82_0609) or (LF82_0605) or (LF82_0607).
- a 3-oxododecanoyl-[acp] + NADPH + H+ → a (3R)-3-hydroxydodecanoyl-[acp] + NADP+ in the cytosol. 3-oxo-dodecanoyl-[acyl-carrier protein] reductase, encoded by LF82_0608.
- a (3R)-3-hydroxydodecanoyl-[acp] → a (2E)-dodec-2-enoyl-[acp] + H2O in the cytosol. beta-hydroxydecanoyl thioester dehydrase, encoded by LF82_0604.
- a (2E)-dodec-2-enoyl-[acp] + NADH + H+ → a dodecanoyl-[acp] + NAD+ in the cytosol. trans dodec-2-enoyl-[acp] reductase, encoded by LF82_0610.
- a dodecanoyl-[acp] + a malonyl-[acp] + H+ → a 3-oxotetradecanoyl-[acp] + CO2 + a soluble [acyl-carrier protein] in the cytosol. 3-oxoacyl-[acyl-carrier-protein] synthase II, encoded by (LF82_0609) or (LF82_0607) or (LF82_0605).
- a 3-oxotetradecanoyl-[acp] + NADPH + H+ → NADP+ + a (3R)-3-hydroxytetradecanoyl-[acp] in the cytosol. 3-oxo-meristoyl-[acyl-carrier protein] reductase, encoded by LF82_0608.
- a (3R)-3-hydroxytetradecanoyl-[acp] → a (2E)-tetradec-2-enoyl-[acp] + H2O in the cytosol. beta-hydroxydecanoyl thioester dehydrase, encoded by LF82_0604.
- a (2E)-tetradec-2-enoyl-[acp] + NADH + H+ → a myristoyl-[acp] + NAD+ in the cytosol. trans tetradec-2-enoyl-[acp] reductase, encoded by LF82_0610.
- a myristoyl-[acp] + a malonyl-[acp] + H+ → a 3-oxohexadecanoyl-[acp] + CO2 + a soluble [acyl-carrier protein] in the cytosol. 3-oxo-palmitoyl-[acyl-carrier protein] synthase, encoded by (LF82_0609) or (LF82_0607) or (LF82_0605).
- NADPH + a 3-oxohexadecanoyl-[acp] + H+ → a (3R)-3-hydroxyhexadecanoyl-[acp] + NADP+ in the cytosol. 3-oxo-palmitoyl-[acyl-carrier protein] reductase, encoded by LF82_0608.
- a (3R)-3-hydroxyhexadecanoyl-[acp] → H2O + a (2E)-hexadec-2-enoyl-[acp] in the cytosol. beta-hydroxydecanoyl thioester dehydrase, encoded by LF82_0604.
- a (2E)-hexadec-2-enoyl-[acp] + NADH + H+ → a palmitoyl-[acp] + NAD+ in the cytosol. trans hexadecenoyl-[acp] reductase, encoded by LF82_0610.
- palmitate + CoA + ATP → palmitoyl-CoA + diphosphate + AMP in the cytosol. acyl-CoA synthetase (long-chain-fatty-acid--CoA ligase), encoded by LF82_0615.

Genes: LF82_0604, LF82_0615, LF82_0608, LF82_0607, LF82_0609, LF82_0605, LF82_0610